Nicotinate and Nicotinamide in Pseudomonas putida KT2440
Subsystem of iJN746 (SophiaSantos/DesignOptimizationMicrobialCommunities), a genome-scale metabolic model of Pseudomonas putida KT2440. It holds 8 reactions and 8 genes.

reaction | equation | compartment | EC | gene rule | PMID
NAD(P) transhydrogenase (B-specific) | NAD+ + NADPH <-> NADP+ + NADH | cytoplasm | - | PP_2151 | -
L-aspartate oxidase | L-Aspartate + O2 -> H+ + Hydrogen peroxide + Iminoaspartate | cytoplasm | 1.4.3.16 | PP_1426 | -
quinolinate synthase | Dihydroxyacetone phosphate + Iminoaspartate -> 2 H2O + Phosphate + Quinolinate | cytoplasm | 2.5.1.72 | PP_1231 | -
nicotinate-nucleotide diphosphorylase (carboxylating) | 2 H+ + 5-Phospho-alpha-D-ribose 1-diphosphate + Quinolinate -> Diphosphate + Nicotinate D-ribonucleotide + CO2 | cytoplasm | 2.4.2.19 | PP_0787 | -
nicotinate-nucleotide adenylyltransferase | H+ + Nicotinate D-ribonucleotide + ATP <-> Diphosphate + Deamino-NAD+ | cytoplasm | 2.7.7.1, 2.7.7.18 | PP_4810 | -
NAD synthase (glutamine-hydrolysing) | L-Glutamine + ATP + Deamino-NAD+ + H2O -> AMP + L-Glutamate + Diphosphate + H+ + NAD+ | cytoplasm | 6.3.5.1 | PP_4869 | -
NAD kinase | NAD+ + ATP -> NADP+ + H+ + ADP | cytoplasm | 2.7.1.23 | PP_2012 | -
nicotinic acid mononucleotide pyrophosphorylase | Nicotinate + ATP + H2O + 5-Phospho-alpha-D-ribose 1-diphosphate -> Diphosphate + Nicotinate D-ribonucleotide + Phosphate + ADP | cytoplasm | 6.3.4.21 | PP_4868 | -

Genes: PP_1231, PP_2151, PP_1426, PP_4810, PP_2012, PP_4868, PP_4869, PP_0787